Glutamate metabolism in Escherichia coli 10 0833
Subsystem of AGORA2 Escherichia coli 10 0833, a genome-scale metabolic model of Escherichia coli 10 0833, version 2.01. It holds 12 reactions and 23 genes.

- D-Glutamate ⇌ 5-Oxo-D-proline + H2O in the cytosol. D-Glutamate hydro-lyase (cyclizing), encoded by BD51_RS08880.
- D-Glutamate ⇌ L-glutamate in the cytosol. glutamate racemase (EC 5.1.1.3), encoded by 1005466.3.5114.peg.
- 4-Aminobutanoate + 2-Oxoglutarate ⇌ L-glutamate + Succinic semialdehyde in the cytosol. 4-aminobutyrate transaminase (EC 2.6.1.19), encoded by BD51_RS16260 or BD51_RS08310.
- 2-Oxoglutarate + L-alanine ⇌ L-glutamate + Pyruvate in the cytosol. L-Alanine Transaminase (EC 2.6.1.2), encoded by 1005466.3.3125.peg.
- ATP + L-glutamate + H+ ⇌ ADP + L-Glutamyl 1-phosphate in the cytosol. ATP:L-glutamate 1-phosphotransferase, encoded by BD51_RS06970 or WP_001301560.1.
- ATP + L-glutamate + Ammonium → ADP + L-glutamine + H+ + phosphate in the cytosol. Glutamine Synthetase (EC 6.3.1.2), encoded by 1005466.3.5000_18.peg.
- L-glutamine + H2O → L-glutamate + Ammonium in the cytosol. glutaminase (EC 1.4.1.13, 1.4.7.1, 3.5.1.2, 3.5.1.38, 4.3.3.6, 6.3.4.2, 6.3.5.2, 6.3.5.4, 6.3.5.5), encoded by 1005466.3.2081.peg or 1005466.3.763.peg.
- L-glutamate + H+ → 4-Aminobutanoate + CO2 in the cytosol. Glutamate Decarboxylase (EC 4.1.1.15), encoded by (BD51_RS15730 or WP_000358917.1 or BD51_RS32905 or BD51_RS0128330) or (WP_000978640.1 or WP_001295380.1).
- 2 L-glutamate + NADP+ ⇌ 2-Oxoglutarate + L-glutamine + H+ + NADPH in the cytosol. L-Glutamate:NADP+ oxidoreductase (transaminating) (EC 1.4.1.13), encoded by (BD51_RS05540 or BD51_RS08825) and BD51_RS05545.
- 2-Oxoglutarate + L-glutamine + H+ + NADH → 2 L-glutamate + NAD+ in the cytosol. glutamate synthase (NADH2) (EC 1.4.1.13), encoded by 1005466.3.3878_2.peg or 1005466.3.4224_1.peg or 1005466.3.4225_2.peg.
- 1-Pyrroline-5-carboxylate + 2 H2O + NAD+ → L-glutamate + H+ + NADH in the cytosol. 1-pyrroline-5-carboxylate dehydrogenase (EC 1.5.1.12), encoded by BD51_RS18800.
- L-Glutamate 5-semialdehyde + H2O + NAD+ → L-glutamate + 2 H+ + NADH in the cytosol. 1-pyrroline-5-carboxylate dehydrogenase (EC 1.5.1.12), encoded by BD51_RS18800.

Genes: BD51_RS16260, BD51_RS08310, 1005466.3.3125.peg, BD51_RS06970, WP_001301560.1, 1005466.3.5000_18.peg, BD51_RS15730, WP_000358917.1, BD51_RS32905, BD51_RS0128330, WP_000978640.1, WP_001295380.1, BD51_RS08880, 1005466.3.2081.peg, 1005466.3.763.peg, BD51_RS05540, BD51_RS08825, BD51_RS05545, 1005466.3.5114.peg, 1005466.3.3878_2.peg, 1005466.3.4224_1.peg, 1005466.3.4225_2.peg, BD51_RS18800